Peptide metabolism in Klebsiella pneumoniae ATCC BAA 2146
Subsystem of AGORA2 Klebsiella pneumoniae ATCC BAA 2146, a genome-scale metabolic model of Klebsiella pneumoniae ATCC BAA 2146, version 2.01. It holds 18 reactions and 9 genes.
Reactions are grouped by the subsystem they have in other AGORA2 strains.

1. Hydrolysis of L-alanyl-L-aspartate, EC 3.4.11.23
   L-alanyl-L-aspartate + H2O <-> L-alanine + L-aspartate  (cytoplasm)
   Genes: G000_RS25825 or WP_002904806.1 or G000_RS17785 or G000_RS02350 or G000_RS20690 or G000_RS25505 or G000_RS21420 or WP_002913953.1 or G000_RS11645 or G000_RS21420

2. Hydrolysis of L-alanyl-L-glutamine, EC 3.4.11.23
   L-alanyl-L-glutamine + H2O <-> L-alanine + L-glutamine  (cytoplasm)
   Genes: G000_RS17785 or WP_002904806.1 or G000_RS25825 or G000_RS02350 or G000_RS20690 or G000_RS25505 or G000_RS21420 or G000_RS11645 or WP_002913953.1 or G000_RS21420

3. Hydrolysis of L-alanyl-L-glutamate, EC 3.4.11.23
   L-alanyl-L-glutamate + H2O <-> L-alanine + L-glutamate  (cytoplasm)
   Genes: WP_002904806.1 or G000_RS17785 or G000_RS25825 or G000_RS02350 or G000_RS20690 or G000_RS25505 or G000_RS21420 or G000_RS11645 or WP_002913953.1 or G000_RS21420

4. Hydrolysis of L-alanylglycine, EC 3.4.11.23
   L-alanylglycine + H2O <-> L-alanine + Glycine  (cytoplasm)
   Genes: G000_RS25825 or WP_002904806.1 or G000_RS17785 or G000_RS02350 or G000_RS20690 or G000_RS25505 or G000_RS21420 or G000_RS11645 or WP_002913953.1 or G000_RS21420

5. Hydrolysis of L-alanyl-L-histidine, EC 3.4.11.23
   L-alanyl-L-histidine + H2O <-> L-alanine + L-histidine  (cytoplasm)
   Genes: WP_002904806.1 or G000_RS17785 or G000_RS25825 or G000_RS02350 or G000_RS20690 or G000_RS25505 or G000_RS21420 or G000_RS11645 or WP_002913953.1 or G000_RS21420

6. Hydrolysis of L-alanyl-L-leucine, EC 3.4.11.23
   L-alanyl-L-leucine + H2O <-> L-alanine + L-leucine  (cytoplasm)
   Genes: WP_002904806.1 or G000_RS17785 or G000_RS25825 or G000_RS02350 or G000_RS20690 or G000_RS25505 or G000_RS21420 or G000_RS11645 or WP_002913953.1 or G000_RS21420

7. Hydrolysis of L-alanyl-L-threonine, EC 3.4.11.23
   L-alanyl-L-threonine + H2O <-> L-alanine + L-threonine  (cytoplasm)
   Genes: G000_RS25825 or WP_002904806.1 or G000_RS17785 or G000_RS02350 or G000_RS20690 or G000_RS25505 or G000_RS21420 or G000_RS11645 or WP_002913953.1 or G000_RS21420

8. Hydrolysis of L-methionyl-L-alanine, EC 3.4.11.23
   H2O + L-methionyl-L-alanine <-> L-alanine + L-methionine  (cytoplasm)
   Genes: G000_RS25825 or WP_002904806.1 or G000_RS17785 or G000_RS02350 or G000_RS20690 or G000_RS25505 or G000_RS21420 or G000_RS11645 or WP_002913953.1 or G000_RS21420

9. Hydrolysis of Glycyl-L-methionine, EC 3.4.11.23
   Glycyl-L-methionine + H2O <-> Glycine + L-methionine  (cytoplasm)
   Genes: G000_RS25825 or G000_RS17785 or WP_002904806.1 or G000_RS02350 or G000_RS20690 or G000_RS25505 or G000_RS21420 or G000_RS11645 or WP_002913953.1 or G000_RS21420

10. Hydrolysis of Glycyl-L-asparagine, EC 3.4.11.23
   Glycyl-L-asparagine + H2O <-> L-asparagine + Glycine  (cytoplasm)
   Genes: WP_002904806.1 or G000_RS17785 or G000_RS25825 or G000_RS02350 or G000_RS20690 or G000_RS25505 or G000_RS21420 or WP_002913953.1 or G000_RS11645 or G000_RS21420

11. Hydrolysis of Glycyl-L-aspartate, EC 3.4.11.23
   Glycyl-L-aspartate + H2O <-> L-aspartate + Glycine  (cytoplasm)
   Genes: WP_002904806.1 or G000_RS17785 or G000_RS25825 or G000_RS02350 or G000_RS20690 or G000_RS25505 or G000_RS21420 or WP_002913953.1 or G000_RS11645 or G000_RS21420

12. Hydrolysis of Glycyl-L-glutamine, EC 3.4.11.23
   Glycyl-L-glutamine + H2O <-> L-glutamine + Glycine  (cytoplasm)
   Genes: G000_RS25825 or G000_RS17785 or WP_002904806.1 or G000_RS02350 or G000_RS20690 or G000_RS25505 or G000_RS21420 or WP_002913953.1 or G000_RS11645 or G000_RS21420

13. Hydrolysis of Glycyl-L-glutamate, EC 3.4.11.23
   Glycyl-L-glutamate + H2O <-> L-glutamate + Glycine  (cytoplasm)
   Genes: G000_RS25825 or WP_002904806.1 or G000_RS17785 or G000_RS02350 or G000_RS20690 or G000_RS25505 or G000_RS21420 or G000_RS11645 or WP_002913953.1 or G000_RS21420

14. Hydrolysis of Glycylleucine, EC 3.4.11.2
   Glycylleucine + H2O <-> Glycine + L-leucine  (cytoplasm)
   Genes: G000_RS25825 or G000_RS17785 or WP_002904806.1 or G000_RS02350 or G000_RS20690 or G000_RS25505 or G000_RS21420 or G000_RS11645 or WP_002913953.1 or G000_RS21420

15. Hydrolysis of Glycylphenylalanine, EC 3.4.11.2
   Glycylphenylalanine + H2O <-> Glycine + L-phenylalanine  (cytoplasm)
   Genes: G000_RS17785 or WP_002904806.1 or G000_RS25825 or G000_RS02350 or G000_RS20690 or G000_RS25505 or G000_RS21420 or G000_RS11645 or WP_002913953.1 or G000_RS21420

16. Hydrolysis of Prolylglycine, EC 3.4.13.18
   Glycylproline + H2O <-> Glycine + L-proline  (cytoplasm)
   Genes: G000_RS25825 or WP_002904806.1 or G000_RS17785 or G000_RS02350 or G000_RS20690 or G000_RS25505 or G000_RS21420 or WP_002913953.1 or G000_RS11645 or G000_RS21420

17. Hydrolysis of Glycyl-L-tyrosine, EC 3.4.11.23
   Glycyl-L-tyrosine + H2O <-> Glycine + L-tyrosine  (cytoplasm)
   Genes: WP_002904806.1 or G000_RS17785 or G000_RS25825 or G000_RS02350 or G000_RS20690 or G000_RS25505 or G000_RS21420 or G000_RS11645 or WP_002913953.1 or G000_RS21420

18. Gly-Cys aminopeptidase
   Gly-Cys + H2O -> L-cysteine + Glycine  (cytoplasm)
   Genes: G000_RS25825 or G000_RS17785 or WP_002904806.1 or G000_RS02350 or G000_RS20690 or G000_RS25505 or G000_RS21420 or WP_002913953.1 or G000_RS11645 or G000_RS21420